One subsystem of AGORA2 Streptococcus agalactiae CCUG 29782, a genome-scale metabolic model of Streptococcus agalactiae CCUG 29782, version 2.01: 18 reactions and 23 genes.

reaction | equation | compartment | EC | gene rule | PMID
D-Arabinonate hydro-lyase | D-Arabinonate ⇌ 2-Dehydro-3-deoxy-D-xylonate + Water | cytosol | - | WP_001270883.1 | -
L-arabinitol:NADP oxidoreductase | L-arabinitol + Nicotinamide adenine dinucleotide phosphate ⇌ L-arabinose + proton + Nicotinamide adenine dinucleotide phosphate - reduced | cytosol | 1.1.1.21 | SAG0056_RS0103755 | -
L-arabinose isomerase | L-arabinose ⇌ L-Ribulose | cytosol | 5.3.1.4 | WP_001294263.1 or SAG0056_RS0104545 or SAG0056_RS0104715 | -
2-deoxy-D-gluconate 3-dehydrogenase | 2-Deoxy-D-gluconate + Nicotinamide adenine dinucleotide ⇌ 3-Dehydro-2-deoxy-D-gluconate + proton + Nicotinamide adenine dinucleotide - reduced | cytosol | - | SAG0056_RS0105520 | -
D-Gluconate:NAD+ 5-oxidoreductase | D-gluconate + Nicotinamide adenine dinucleotide ⇌ 5-Dehydro-D-gluconate + proton + Nicotinamide adenine dinucleotide - reduced | cytosol | - | WP_000139169.1 | -
ATP:D-galacturonate 1-phosphotransferase | ATP + D-Galacturonate ⇌ ADP + D-Galacturonate 1-phosphate | cytosol | - | WP_001227821.1 | -
glucuronate isomerase (D-glucuronate) | D-glucuronate ⇌ D-Fructuronate | cytosol | 5.3.1.12 | WP_000143785.1 or SAG0056_RS0101710 | -
Mannonate oxidoreductase | D-Mannonate + Nicotinamide adenine dinucleotide ⇌ D-Fructuronate + proton + Nicotinamide adenine dinucleotide - reduced | cytosol | 1.1.1.57 | SAG0056_RS0101720 | -
glucuronate isomerase (D-galacturonate) | D-Galacturonate ⇌ D-Tagaturonate | cytosol | 5.3.1.12 | WP_000143785.1 or SAG0056_RS0101710 | -
D-mannonate hydrolyase | D-Mannonate → 2-Dehydro-3-deoxy-D-gluconate + Water | cytosol | 4.2.1.8 | WP_000426044.1 or SAG0056_RS0101715 | -
2-dehydro-3-deoxygluconokinase | 2-Dehydro-3-deoxy-D-gluconate + ATP → 2-Dehydro-3-deoxy-D-gluconate 6-phosphate + ADP + proton | cytosol | 2.7.1.178, 2.7.1.45 | (SAG0056_RS0105530 or SAG0056_RS0101690) or SAG0056_RS0109410 | -
2-deoxy-D-gluconate 3-dehydrogenase | 2-Dehydro-3-deoxy-D-gluconate + Nicotinamide adenine dinucleotide ⇌ 2,5-Diketo-3-deoxy-D-gluconate + proton + Nicotinamide adenine dinucleotide - reduced | cytosol | - | SAG0056_RS0105520 | -
L-ribulose-5-phosphate 3-epimerase | L-Ribulose 5-phosphate ⇌ L-Xylulose 5-phosphate | cytosol | 5.1.3.22, 5.-.-.- | 1105256.3.1011_38.peg | -
L-ribulose-phosphate 4-epimerase | L-Ribulose 5-phosphate ⇌ D-xylulose 5-phosphate(2-) | cytosol | 5.1.3.4 | SAG0056_RS0105315 or WP_001129982.1 | -
Rhamnulose-1-phosphate aldolase (xylulose-1-phosphate) | L-Xylulose 1-phosphate → Dihydroxyacetone phosphate + glycolaldehyde | cytosol | 4.1.2.19 | SAG0056_RS0105260 | -
UDP galactose:undecaprenyl-phosphate galactose phosphotransferase | Undecaprenyl phosphate + UDP-D-galactose(2-) ⇌ alpha-D-Galactosyl-diphosphoundecaprenol + UMP | cytosol | - | SAG0056_RS0108265 | -
UDP-glucose 4,6-hydro-lyase (UDP-4-dehydro-6-deoxy-D-glucose-forming) | UDPglucose ⇌ Water + UDP-4-dehydro-6-deoxy-D-glucose | cytosol | - | WP_000426044.1 or SAG0056_RS0101715 | -
xylose isomerase | aldehydo-D-xylose ⇌ D-xylulose | cytosol | 5.3.1.5 | SAG0056_RS0106265 or QOR44_RS02235 [WP_000148892.1] | -

Subsystem: Pentose and glucuronate interconversions